Pathway: Cysteine and methionine metabolism - Synechocystis sp. PCC 6803 PCC-P
KEGG pathway syq00270
Organism: Synechocystis sp. PCC 6803 PCC-P (Prokaryotes > Bacteria > Cyanobacteriota > Synechocystis)
Projected from a reference pathway through KEGG orthologs, so not all of it need apply to this organism.
Class: Metabolism > Amino acid metabolism

[Cysteine biosynthesis, serine => cysteine (module M00021, complete in this genome)]
Step 1: L-Serine <=> O-Acetyl-L-serine. L-Serine + Acetyl-CoA <=> O-Acetyl-L-serine + CoA (R00586, EC 2.3.1.30). Catalysed by serine O-acetyltransferase: cysE (SYNPCCP_1591).
Step 2: O-Acetyl-L-serine + Hydrogen sulfide => L-Cysteine. O-Acetyl-L-serine + Hydrogen sulfide <=> L-Cysteine + Acetate (R00897, EC 2.5.1.47). Catalysed by cysteine synthase: cysM (SYNPCCP_0086), cysK (SYNPCCP_0875).

[Methionine biosynthesis, aspartate => homoserine => methionine (module M00017, partly present)]
Step 1: L-Aspartate => 4-Phospho-L-aspartate. ATP + L-Aspartate <=> ADP + 4-Phospho-L-aspartate (R00480, EC 2.7.2.4). Catalysed by aspartate kinase: lysC (SYNPCCP_2970).
Step 2: 4-Phospho-L-aspartate => L-Aspartate 4-semialdehyde. L-Aspartate 4-semialdehyde + Orthophosphate + NADP+ <=> 4-Phospho-L-aspartate + NADPH + H+ (R02291, EC 1.2.1.11). Catalysed by aspartate-semialdehyde dehydrogenase: asd (SYNPCCP_2904).
Step 3: L-Aspartate 4-semialdehyde <=> L-Homoserine. L-Homoserine + NAD+ <=> L-Aspartate 4-semialdehyde + NADH + H+ (R01773, EC 1.1.1.3). Catalysed by homoserine dehydrogenase: thrA (SYNPCCP_2360). Alternatively: L-Homoserine + NADP+ <=> L-Aspartate 4-semialdehyde + NADPH + H+ (R01775, EC 1.1.1.3). Catalysed by homoserine dehydrogenase: thrA.
Step 4: L-Homoserine <=> O-Succinyl-L-homoserine. Reaction R01777. No gene is listed for this step.
Step 5: O-Succinyl-L-homoserine => L-Cystathionine. Reaction R03260. No gene is listed for this step.
Step 6: From the product of step 3: L-Homoserine => O-Phospho-L-homoserine. ATP + L-Homoserine <=> ADP + O-Phospho-L-homoserine (R01771, EC 2.7.1.39). Catalysed by homoserine kinase: thrB (SYNPCCP_1114).
Step 7: O-Phospho-L-homoserine => L-Cystathionine. Reaction R13363. No gene is listed for this step.
Step 8: L-Cystathionine => L-Homocysteine. Reaction R01286. No gene is listed for this step.
Step 9: L-Homocysteine => L-Methionine. 5-Methyltetrahydrofolate + L-Homocysteine <=> Tetrahydrofolate + L-Methionine (R00946, EC 2.1.1.13). Catalysed by 5-methyltetrahydrofolate--homocysteine methyltransferase: metH (SYNPCCP_2473).

[Methionine degradation (module M00035, partly present)]
Step 1: L-Methionine => S-Adenosyl-L-methionine. Orthophosphate + Diphosphate + S-Adenosyl-L-methionine <=> ATP + L-Methionine + H2O (R00177, EC 2.5.1.6). Catalysed by S-adenosylmethionine synthetase: metX (SYNPCCP_0311).
Step 2: S-Adenosyl-L-methionine => S-Adenosyl-L-homocysteine. S-Adenosyl-L-methionine + DNA cytosine <=> S-Adenosyl-L-homocysteine + 5-Methylcytosine in DNA (R04858, EC 2.1.1.37). Catalysed by DNA (cytosine-5)-methyltransferase 1: slr0214 (SYNPCCP_2244).
Step 3: S-Adenosyl-L-homocysteine => L-Homocysteine. S-Adenosyl-L-homocysteine + H2O <=> Adenosine + L-Homocysteine (R00192, EC 3.13.2.1). Catalysed by adenosylhomocysteinase: ahcY (SYNPCCP_1503).
Step 4: L-Serine + L-Homocysteine => L-Cystathionine. Reaction R01290. No gene is listed for this step.

[Further reactions]
  5'-Methylthioadenosine => S-Methyl-5-thio-D-ribose 1-phosphate. 5'-Methylthioadenosine + Orthophosphate <=> Adenine + S-Methyl-5-thio-D-ribose 1-phosphate (R01402, EC 2.4.2.28). Catalysed by 5'-methylthioadenosine phosphorylase: sll0135 (SYNPCCP_1996); purine-nucleoside/S-methyl-5'-thioadenosine phosphorylase / adenosine deaminase: slr1573 (SYNPCCP_3008).
  S-Methyl-5-thio-D-ribose 1-phosphate <=> S-Methyl-5-thio-D-ribulose 1-phosphate (R04420, EC 5.3.1.23). Catalysed by methylthioribose-1-phosphate isomerase: mtnA (SYNPCCP_2028).
  L-Aspartate 4-semialdehyde => L-Homocysteine. Hydrogen sulfide + L-Aspartate 4-semialdehyde + 2 Reduced ferredoxin + 2 H+ <=> L-Homocysteine + H2O + 2 Oxidized ferredoxin (R12505, EC 2.8.1.16). Catalysed by L-aspartate semialdehyde sulfurtransferase: slr0689 (SYNPCCP_0403); L-aspartate semialdehyde sulfurtransferase ferredoxin: slr2059 (SYNPCCP_1288).
  2-Oxobutanoate <=> (S)-2-Aminobutanoate. (S)-2-Aminobutanoate + 2-Oxoglutarate <=> 2-Oxobutanoate + L-Glutamate (R10991, EC 2.6.1.42). Catalysed by branched-chain amino acid aminotransferase: ilvE (SYNPCCP_2827).
  gamma-L-Glutamyl-L-2-aminobutyrate => Ophthalmate. ATP + gamma-L-Glutamyl-L-2-aminobutyrate + Glycine <=> ADP + Orthophosphate + Ophthalmate (R10994, EC 6.3.2.3). Catalysed by glutathione synthase: gshB (SYNPCCP_0958).
  3-Sulfino-L-alanine => 3-Sulfinylpyruvate. 3-Sulfino-L-alanine + 2-Oxoglutarate <=> 3-Sulfinylpyruvate + L-Glutamate (R02619, EC 2.6.1.1). Catalysed by aspartate aminotransferase: aspC (SYNPCCP_2295).
  L-Cysteine <=> Mercaptopyruvate. L-Cysteine + 2-Oxoglutarate <=> Mercaptopyruvate + Glutamate (R00896, EC 2.6.1.1). Catalysed by aspartate aminotransferase: aspC.
  L-Cysteate <=> 3-Sulfopyruvate. L-Cysteate + 2-Oxoglutarate <=> 3-Sulfopyruvate + L-Glutamate (R02433, EC 2.6.1.1). Catalysed by aspartate aminotransferase: aspC.
  3-Phosphonooxypyruvate <=> 3-Phospho-D-glycerate. 3-Phospho-D-glycerate + NAD+ <=> 3-Phosphonooxypyruvate + NADH + H+ (R01513, EC 1.1.1.95). Catalysed by D-3-phosphoglycerate dehydrogenase / 2-oxoglutarate reductase: serA (SYNPCCP_1301).
  O-Phospho-L-serine => L-Cysteine. O-Phospho-L-serine + Hydrogen sulfide <=> L-Cysteine + Orthophosphate (R07274, EC 2.5.1.47). Catalysed by cysteine synthase: cysM, cysK.
  (2R)-3-Sulfolactate <=> 3-Sulfopyruvate. (2R)-3-Sulfolactate + NAD+ <=> 3-Sulfopyruvate + NADH + H+ (R07136, EC 1.1.1.37). Catalysed by malate dehydrogenase: citH (SYNPCCP_2505).

[Modules complete in this genome]
  Cysteine biosynthesis, serine => cysteine (M00021)
